Organism: Bos taurus
Category: Metabolic

## Reactions
1. NADH + Dihydroxyacetone phosphate + Hydrogen Ion => NAD + Glycerol 3-phosphate; catalysed by Glycerol-3-phosphate dehydrogenase [NAD(+)], cytoplasmic (GPD1)
2. Palmitoleyl-CoA + Glycerol 3-phosphate => Coenzyme A + LPA(16:1(9Z)/0:0); catalysed by Dihydroxyacetone phosphate acyltransferase (GNPAT)
3. Transport: LPA(16:1(9Z)/0:0) [Mitochondrial Outer Membrane] => LPA(16:1(9Z)/0:0) [Endoplasmic Reticulum Membrane]
4. Gondoyl-CoA + LPA(16:1(9Z)/0:0) => Coenzyme A + PA(16:1(9Z)/20:1(11Z)); catalysed by 1-acyl-sn-glycerol-3-phosphate acyltransferase alpha (AGPAT1)
5. PA(16:1(9Z)/20:1(11Z)) + Water => DG(16:1(9Z)/20:1(11Z)/0:0) + Phosphate; catalysed by Lipin 1 (LPIN1)
6. DG(16:1(9Z)/20:1(11Z)/0:0) + Arachidonyl-CoA => Coenzyme A + TG(16:1(9Z)/20:1(11Z)/20:4(5Z,8Z,11Z,14Z))[iso6]; catalysed by Diacylglycerol O-acyltransferase 1 (DGAT1)

## Linked pathways
Glycolysis via Dihydroxyacetone phosphate

## Proteins
Glycerol-3-phosphate dehydrogenase [NAD(+)], cytoplasmic (GPD1, Q5EA88); Dihydroxyacetone phosphate acyltransferase (GNPAT, A4IF87); Lipin 1 (LPIN1, E1BPE8); Diacylglycerol O-acyltransferase 1 (DGAT1, Q8MK44); 1-acyl-sn-glycerol-3-phosphate acyltransferase alpha (AGPAT1, Q95JH2)

## Metabolites
Arachidonyl-CoA; Coenzyme A; DG(16:1(9Z)/20:1(11Z)/0:0); Dihydroxyacetone phosphate; Glycerol 3-phosphate; Gondoyl-CoA; Hydrogen Ion; LPA(16:1(9Z)/0:0); NAD; NADH; PA(16:1(9Z)/20:1(11Z)); Palmitoleyl-CoA; Phosphate; TG(16:1(9Z)/20:1(11Z)/20:4(5Z,8Z,11Z,14Z))[iso6]; Water

## Description
A triglyceride (TG, triacylglycerol, TAG, or triacylglyceride) is an ester derived from glycerol and three fatty acids. Triglycerides are the main constituents of body fat in humans and other animals, as well as vegetable fat. They are also present in the blood to enable the bidirectional transference of adipose fat and blood glucose from the liver, and are a major component of human skin oils (Wikipedia). De novo biosynthesis of triglycerides is also known as the phosphatidic acid pathway, and it is mainly associated with the liver and adipose tissue. All membrane-localized enzymes are coloured dark green in the image. First, dihydroxyacetone phosphate (or glycerone phosphate) from glycolysis is used by the cytosolic enzyme glycerol-3-phosphate dehydrogenase [NAD(+)] to synthesize sn-glycerol 3-phosphate. Second, the mitochondrial outer membrane enzyme glycerol-3-phosphate acyltransferase esterifies an acyl-group to the sn-1 position of sn-glycerol 3-phosphate to form 1-acyl-sn-glycerol 3-phosphate (lysophosphatidic acid or LPA). The next three steps are localized to the endoplasmic reticulum membrane. The enzyme 1-acyl-sn-glycerol-3-phosphate acyltransferase converts LPA into phosphatidic acid (1,2-diacyl-sn-glycerol 3-phosphate) by esterifying an acyl-group to the sn-2 position of the glycerol backbone. Next, magnesium-dependent phosphatidate phosphatase catalyzes the conversion of phosphatidic acid into diacylglycerol. Last, the enzyme diacylglycerol O-acyltransferase synthesizes triacylglycerol from diacylglycerol and a fatty acyl-CoA.

Pathway: De Novo Triacylglycerol Biosynthesis TG(16:1(9Z)/20:1(11Z)/20:4(5Z,8Z,11Z,14Z)) (SMP0074415, PW075431)